Nicotinate and nicotinamide metabolism in Leptospira borgpetersenii serovar Hardjo-bovis str. L550
Subsystem of 355276.3 (emmamglass/PATHGENN), a genome-scale metabolic model of Leptospira borgpetersenii serovar Hardjo-bovis str. L550. It holds 14 reactions and 16 genes.
The model file names no subsystems; reactions are grouped by the subsystem or pathway that their identifiers have in BiGG, VMH, KEGG or MetaCyc, so a group may be only a fragment of its pathway.
Gene identifiers with a prefix, such as bsun:A4G13_10170, appear to be sequence matches in KEGG and can belong to other species.

1. NAD diphosphatase (rxn38181_c), EC 3.6.1.22, 3.6.1.9
   H2O + NAD -> Nicotinamide ribonucleotide + AMP + 2 H+  (cytosol)
   Genes: bsun:A4G13_10170

2. Nicotinamide-D-ribonucleotide amidohydrolase (rxn01669_c), EC 3.5.1.42
   H2O + Nicotinamide ribonucleotide <-> NH3 + Nicotinate ribonucleotide  (cytosol)
   Genes: lbl:LBL_1257

3. Deamino-NAD+ nucleotidohydrolase (rxn02154_c), EC 3.6.1.22, 3.6.1.9
   Deamido-NAD + H2O <-> Nicotinate ribonucleotide + AMP + 2 H+  (cytosol)
   Genes: bsun:A4G13_10170

4. Nicotinate Phosphoribosyltransferase (rxn31946_c), EC 2.4.2.11
   PPi + Nicotinate ribonucleotide <-> PRPP + Niacin  (cytosol)
   Genes: aaxa:NCTC10138_01451

5. Atp:Nicotinamide-Nucleotide Adenylyltransferase, Nucleus (rxn35310_c), EC 2.7.7.1, 2.7.7.18
   ATP + Nicotinate ribonucleotide -> PPi + Deamido-NAD  (cytosol)
   Genes: lbj:LBJ_2489 or vbc:C5Q97_19795

6. Nad(+) Synthase (Glutamine-Hydrolysing) (rxn33083_c), EC 6.3.5.1
   H2O + ATP + L-Glutamine + Deamido-NAD -> NAD + PPi + AMP + L-Glutamate + 2 H+  (cytosol)
   Genes: lbl:LBL_0949

7. Nicotinate D-ribonucleotide phosphohydrolase (rxn02400_c), EC 3.1.3.5
   H2O + Nicotinate ribonucleotide -> Nicotinate D-ribonucleoside + Phosphate  (cytosol)
   Genes: lbl:LBL_0610 or pib:BBD41_29180

8. Atp:Nicotinamide-Nucleotide Adenylyltransferase, Nucleus (rxn35311_c), EC 2.7.7.1, 2.7.7.18
   ATP + Nicotinamide ribonucleotide <-> NAD + PPi  (cytosol)
   Genes: lbj:LBJ_2489 or vbc:C5Q97_19795

9. Nicotinamide ribonucleotide phosphohydrolase (rxn30860_c), EC 3.1.3.5
   H2O + Nicotinamide ribonucleotide <-> N-Ribosylnicotinamide + Phosphate  (cytosol)
   Genes: lbl:LBL_0610 or pib:BBD41_29180

10. Nicotinamide D-Ribonucleotide Phosphoribohydrolase (rxn15164_c), EC 3.2.2.14
   H2O + Nicotinamide ribonucleotide <-> H+ + Nicotinamide + alpha-D-Ribose 5-phosphate  (cytosol)

11. L-Aspartate Oxidase (rxn20003_c), EC 1.4.3.16
   O2 + L-Aspartate -> H2O2 + Iminoaspartate  (cytosol)
   Genes: lbj:LBJ_1708

12. Quinolinate Synthase (rxn20661_c), EC 2.5.1.72
   Glycerone-phosphate + Iminoaspartate -> Quinolinate + 2 H2O + Phosphate + H+  (cytosol)
   Genes: lbl:LBL_2755 or saga:M5M_19155

13. Nad(P)(+) Transhydrogenase (B-Specific) (rxn32580_c), EC 1.6.1.1, 1.6.1.2, 1.6.1.3
   NAD + NADPH <-> NADH + NADP  (cytosol)
   Genes: lbl:LBL_0356 or lbj:LBJ_0040 or lil:LA_0334

14. Rxnbwi-19.X (rxn38696_c), EC 2.7.1.23
   ATP + NAD <-> NADP + ADP + H+  (cytosol)
   Genes: bsed:DN745_03505 or afs:AFR_33235